Biotin metabolism in Gordonia rubripertincta NBRC 101908
Subsystem of AGORA 1.03 Gordonia rubripertincta NBRC 101908, a genome-scale metabolic model of Gordonia rubripertincta NBRC 101908. It holds 7 reactions and 8 genes.

- L-alanine + proton + Pimeloyl-CoA <=> 8-Amino-7-oxononanoate + carbon dioxide + Coenzyme A in the cytosol. 8-amino-7-oxononanoate synthase (EC 2.3.1.47), encoded by g.23931.CDS.2728.
- 8-Amino-7-oxononanoate + S-Adenosyl-L-methionine <=> S-Adenosyl-4-methylthio-2-oxobutanoate + 7,8-Diaminononanoate in the cytosol. adenosylmethionine-8-amino-7-oxononanoate transaminase (EC 2.6.1.62), encoded by 1077975.4.peg.1861 or 1077975.4.peg.2733.
- ATP + carbon dioxide + 7,8-Diaminononanoate => ADP + Dethiobiotin + 3 proton + hydrogenphosphate in the cytosol. dethiobiotin synthase (EC 6.3.3.3), encoded by 1077975.4.peg.2735.
- S-Adenosyl-L-methionine + Dethiobiotin + Sulfur => Biotin + 5-Deoxyadenosine + proton + L-methionine in the cytosol. Biotin synthase (EC 2.8.1.6), encoded by 1077975.4.peg.2736.
- L-alanine + proton + Pimeloyl-ACP <=> 8-Amino-7-oxononanoate + acyl carrier protein + carbon dioxide in the cytosol. 8-amino-7-oxononanoate synthase (pimeloyl-ACP) (EC 2.3.1.47), encoded by 1077975.4.peg.2734.
- Holocarboxylase (biotin covalent bound to Lys residue of apoC) + ATP + Bicarbonate => ADP + Carboxybiotin-carboxyl-carrier protein + proton + hydrogenphosphate in the cytosol. biotin-carboxyl-carrier-protein:carbon-dioxide ligase (ADP-forming), encoded by g.23931.CDS.225 and unknown genes and g.23931.CDS.225.
- Biocytin + Water => Biotin + L-lysinium(1+) in the cytosol. Biotinidase (Biotin) (EC 3.5.1.12), encoded by g.23931.CDS.2751.